Reactions with no subsystem in Lactobacillus gasseri (part 2 of 2)
Subsystem of Lactobacillus gasseri MV-22 (Tjmoutinho/Lactobacillus), a genome-scale metabolic model of Lactobacillus gasseri. It holds 241 reactions and 155 genes.

reaction | equation | compartment | EC | gene rule | PMID
rxn00558_c: D-glucose-6-phosphate aldose-ketose-isomerase | D-glucose-6-phosphate ⇌ D-fructose-6-phosphate | cytosol | 5.3.1.9 | 559301_._5_._peg_._561 | -
rxn00550_c: beta-D-fructose-2,6-bisphosphate 2-phosphohydrolase | H2O + D-Fructose 2,6-bisphosphate ⇌ Phosphate + 2 H+ + D-fructose-6-phosphate | cytosol | 3.1.3.46 | 559301_._5_._peg_._153 | -
rxn08936_c: Maltodextrin glucosidase (maltoheptaose) | H2O + Maltoheptaose ⇌ D-Glucose + Maltohexaose | cytosol | - | 559301_._5_._peg_._1456 | -
rxn09978_c: beta-glucosidase (methyl-alpha-D-glucoside) | H2O + alpha-Methyl-D-glucoside ⇌ D-Glucose + Methanol | cytosol | 3.2.1.21 | 559301_._5_._peg_._1819 | -
rxn09979_c: beta-glucosidase | H2O + beta-Methylglucoside ⇌ D-Glucose + Methanol | cytosol | 3.2.1.21 | 559301_._5_._peg_._1819 | -
rxn13784_c: RNA transcription | → RNA transcription | cytosol | - | (559301_._5_._peg_._1085 or 559301_._5_._peg_._1086) and 559301_._5_._peg_._1084 and 559301_._5_._peg_._1402 and 559301_._5_._peg_._1777 and 559301_._5_._peg_._1778 and 559301_._5_._peg_._1851 and 559301_._5_._peg_._1929 and 559301_._5_._peg_._195 | -
rxn08306_c: CDP-diacylglycerol synthetase (n-C12:0) | CTP + 1,2-didodecanoyl-sn-glycerol 3-phosphate ⇌ PPi + H+ + CDP-1,2-didodecanoylglycerol | cytosol | 2.7.7.41 | 559301_._5_._peg_._1397 | -
rxn02379_c: alpha-D-Hexose 1-phosphate 1,6-phosphomutase | alpha-D-Hexose 1-phosphate ⇌ alpha-D-Hexose 6-phosphate | cytosol | 5.4.2.2 | 559301_._5_._peg_._1459 | -
rxn12643_c: aminopeptidase | H2O + Ala-Leu → L-Alanine + L-Leucine | cytosol | 3.4.13.18 | 559301_._5_._peg_._304 or 559301_._5_._peg_._1790 | -
rxn10294_c: isotetradecanoyl-lipoteichoic acid synthesis (n=24), linked, unsubstituted | 24 CDPglycerol + Diglucosyl-1,2 diisotetradecanoylglycerol ⇌ 24 CMP + 24 H+ + Isotetradecanoyllipoteichoic acid (n=24), linked, unsubstituted | cytosol | 2.7.8.12 | 559301_._5_._peg_._679 | -
rxn10321_c: isotetradecanoyl-lipoteichoic acid synthesis (n=24), unlinked, D-alanine substituted | 24 ATP + 24 D-Alanine + Isotetradecanoyllipoteichoic acid (n=24), linked, unsubstituted → 24 PPi + 24 AMP + 48 H+ + Isotetradecanoyllipoteichoic acid (n=24), linked, D-alanine substituted | cytosol | - | 559301_._5_._peg_._1361 or 559301_._5_._peg_._1362 | -
rxn10303_c: isotetradecanoyl-lipoteichoic acid synthesis (n=24), linked, glucose substituted | 24 UDP-glucose + Isotetradecanoyllipoteichoic acid (n=24), linked, unsubstituted ⇌ 24 UDP + Isotetradecanoyllipoteichoic acid (n=24), linked, glucose substituted | cytosol | 2.4.1.52 | 559301_._5_._peg_._686 | -
rxn05872_c: Secondary_alcohol:NAD+ oxidoreductase | NAD + Secondary alcohol ⇌ NADH + H+ + Ketone | cytosol | 1.1.1.1 | 559301_._5_._peg_._913 | -
rxn13782_c: Protein biosynthesis | → Protein biosynthesis | cytosol | - | (559301_._5_._peg_._1009 or 559301_._5_._peg_._1235) and (559301_._5_._peg_._1221 or 559301_._5_._peg_._1222) and (559301_._5_._peg_._1588 or 559301_._5_._peg_._205) and (559301_._5_._peg_._1930 or 559301_._5_._peg_._1931) and 559301_._5_._peg_._1014 and 559301_._5_._peg_._1015 and 559301_._5_._peg_._1030 and 559301_._5_._peg_._1031 and 559301_._5_._peg_._1065 and 559301_._5_._peg_._1077 and 559301_._5_._peg_._1082 and 559301_._5_._peg_._1110 and 559301_._5_._peg_._1111 and 559301_._5_._peg_._1128 and 559301_._5_._peg_._113 and 559301_._5_._peg_._1209 and 559301_._5_._peg_._1220 and 559301_._5_._peg_._1239 and 559301_._5_._peg_._1243 and 559301_._5_._peg_._1442 and 559301_._5_._peg_._1446 and 559301_._5_._peg_._1650 and 559301_._5_._peg_._1738 and 559301_._5_._peg_._1745 and 559301_._5_._peg_._1789 and 559301_._5_._peg_._1803 and 559301_._5_._peg_._1811 and 559301_._5_._peg_._1915 and 559301_._5_._peg_._1916 and 559301_._5_._peg_._1917 and 559301_._5_._peg_._1918 and 559301_._5_._peg_._1919 and 559301_._5_._peg_._1920 and 559301_._5_._peg_._1921 and 559301_._5_._peg_._1922 and 559301_._5_._peg_._1923 and 559301_._5_._peg_._1926 and 559301_._5_._peg_._1927 and 559301_._5_._peg_._1928 and 559301_._5_._peg_._197 and 559301_._5_._peg_._198 and 559301_._5_._peg_._479 and 559301_._5_._peg_._480 and 559301_._5_._peg_._505 and 559301_._5_._peg_._529 and 559301_._5_._peg_._536 and 559301_._5_._peg_._608 and 559301_._5_._peg_._668 and 559301_._5_._peg_._669 and 559301_._5_._peg_._670 and 559301_._5_._peg_._887 and 559301_._5_._peg_._892 and 559301_._5_._peg_._894 and 559301_._5_._peg_._946 | -
rxn08310_c: CDP-diacylglycerol synthetase (n-C16:1) | CTP + 1,2-dihexadec-9-enoyl-sn-glycerol 3-phosphate ⇌ PPi + H+ + CDP-1,2-dihexadec-9-enoylglycerol | cytosol | 2.7.7.41 | 559301_._5_._peg_._1397 | -
rxn06752_c: rxn06752 | H2O + GM2 ⇌ Neu5Ac + GA2 | cytosol | 3.2.1.18 | 559301_._5_._peg_._1819 | -
rxn06394_c: rxn06394 | Neu5Ac + LacCer ⇌ H2O + GM3 | cytosol | 3.2.1.18 | 559301_._5_._peg_._1819 | -
rxn03467_c: rxn03467 | H2O + GT1b ⇌ Neu5Ac + GD1b | cytosol | 3.2.1.18 | 559301_._5_._peg_._1819 | -
rxn06760_c: rxn06760 | Neu5Ac + GM1 ⇌ H2O + GD1a | cytosol | 3.2.1.18 | 559301_._5_._peg_._1819 | -
rxn03185_c: rxn03185 | CMP-N-acetylneuraminate + GD1a ⇌ CMP + H+ + GT1b | cytosol | 2.4.99.8 | 559301_._5_._peg_._1797 | -
rxn06759_c: rxn06759 | CMP-N-acetylneuraminate + GM1 ⇌ CMP + H+ + GD1b | cytosol | 2.4.99.8 | 559301_._5_._peg_._1797 | -
rxn10224_c: anteisopentadecanoyl-phosphatidate cytidylyltransferase | CTP + 1,2-dianteisopentadecanoyl-sn-glycerol 3-phosphate ⇌ PPi + H+ + CDP-1,2-dianteisopentadecanoylglycerol | cytosol | 2.7.7.41 | 559301_._5_._peg_._1397 | -
rxn09989_c: Maltodextrin glucosidase (dextrin) | 5 H2O + Dextrin → 6 D-Glucose | cytosol | - | 559301_._5_._peg_._1456 | -
rxn02737_c: UDPglucosamine 4-epimerase | UDP-glucosamine ⇌ UDP-galactosamine | cytosol | 5.1.3.16 | 559301_._5_._peg_._1636 or 559301_._5_._peg_._907 | -
rxn08025_c: Arbutin 6-phosphate glucohydrolase | H2O + Arbutin-6P ⇌ D-glucose-6-phosphate + Quinol | cytosol | 3.2.1.86 | 559301_._5_._peg_._1226 or 559301_._5_._peg_._1432 or 559301_._5_._peg_._1438 or 559301_._5_._peg_._1469 or 559301_._5_._peg_._436 or 559301_._5_._peg_._437 | -
rxn09992_c: 6-phospho-beta-glucosidase | H2O + Salicin-6P → D-glucose-6-phosphate + Saligenin | cytosol | - | 559301_._5_._peg_._1226 or 559301_._5_._peg_._1432 or 559301_._5_._peg_._1438 or 559301_._5_._peg_._1469 or 559301_._5_._peg_._436 or 559301_._5_._peg_._437 | -
rxn04132_c: rxn04132 | H2O + 5-Hydroxyisourate → CO2 + H+ + (R)-Allantoin | cytosol | - | - | -
rxn08793_c: L-Lactate dehydrogenase (menaquinone) | L-Lactate + Menaquinone 8 → Pyruvate + Menaquinol 8 | cytosol | 1.1.2.3 | 559301_._5_._peg_._1071 or 559301_._5_._peg_._1099 or 559301_._5_._peg_._692 | -
rxn10296_c: anteisopentadecanoyl-lipoteichoic acid synthesis (n=24), linked, unsubstituted | 24 CDPglycerol + Diglucosyl-1,2 dianteisopentadecanoylglycerol ⇌ 24 CMP + 24 H+ + Anteisopentadecanoyllipoteichoic acid (n=24), linked, unsubstituted | cytosol | 2.7.8.12 | 559301_._5_._peg_._679 | -
rxn10305_c: anteisopentadecanoyl-lipoteichoic acid synthesis (n=24), linked, glucose substituted | 24 UDP-glucose + Anteisopentadecanoyllipoteichoic acid (n=24), linked, unsubstituted ⇌ 24 UDP + Anteisopentadecanoyllipoteichoic acid (n=24), linked, glucose substituted | cytosol | 2.4.1.52 | 559301_._5_._peg_._686 | -
rxn10323_c: anteisopentadecanoyl-lipoteichoic acid synthesis (n=24), unlinked, D-alanine substituted | 24 ATP + 24 D-Alanine + Anteisopentadecanoyllipoteichoic acid (n=24), linked, unsubstituted → 24 PPi + 24 AMP + 47 H+ + Anteisopentadecanoyllipoteichoic acid (n=24), linked, D-alanine substituted | cytosol | - | 559301_._5_._peg_._1361 or 559301_._5_._peg_._1362 | -
rxn06197_c: ATP:protein-L-histidine N(pi)-phosphotransferase | ATP + Protein histidine ⇌ ADP + H+ + Protein N-pros-phosphohistidine | cytosol | 2.7.13.1 | 559301_._5_._peg_._573 or 559301_._5_._peg_._934 | -
rxn08312_c: CDP-diacylglycerol synthetase (n-C18:1) | CTP + 1,2-dioctadec-11-enoyl-sn-glycerol 3-phosphate ⇌ PPi + H+ + CDP-1,2-dioctadec-11-enoylglycerol | cytosol | 2.7.7.41 | 559301_._5_._peg_._1397 | -
rxn06750_c: rxn06750 | CMP-N-acetylneuraminate + GM2 ⇌ CMP + H+ + GD2 | cytosol | 2.4.99.8 | 559301_._5_._peg_._1797 | -
rxn08309_c: CDP-diacylglycerol synthetase (n-C16:0) | CTP + 1,2-dihexadecanoyl-sn-glycerol 3-phosphate ⇌ PPi + H+ + CDP-1,2-dihexadecanoylglycerol | cytosol | 2.7.7.41 | 559301_._5_._peg_._1397 | -
rxn06870_c: [Protein]-L-serine epimerase | Protein serine ⇌ [Protein]-D-serine | cytosol | 5.1.1.16 | 559301_._5_._peg_._936 | -
rxn00773_c: ADP:D-ribose-5-phosphate adenylyltransferase | ADP + ribose-5-phosphate ⇌ Phosphate + ADPribose | cytosol | 2.7.7.35 | 559301_._5_._peg_._688 | -
rxn10295_c: isopentadecanoyl-lipoteichoic acid synthesis (n=24), linked, unsubstituted | 24 CDPglycerol + Diglucosyl-1,2 diisopentadecanoylglycerol ⇌ 24 CMP + 24 H+ + Isopentadecanoyllipoteichoic acid (n=24), linked, unsubstituted | cytosol | 2.7.8.12 | 559301_._5_._peg_._679 | -
rxn10304_c: isopentadecanoyl-lipoteichoic acid synthesis (n=24), linked, glucose substituted | 24 UDP-glucose + Isopentadecanoyllipoteichoic acid (n=24), linked, unsubstituted ⇌ 24 UDP + Isopentadecanoyllipoteichoic acid (n=24), linked, glucose substituted | cytosol | 2.4.1.52 | 559301_._5_._peg_._686 | -
rxn10322_c: isopentadecanoyl-lipoteichoic acid synthesis (n=24), unlinked, D-alanine substituted | 24 ATP + 24 D-Alanine + Isopentadecanoyllipoteichoic acid (n=24), linked, unsubstituted → 24 PPi + 24 AMP + 48 H+ + Isopentadecanoyllipoteichoic acid (n=24), linked, D-alanine substituted | cytosol | - | 559301_._5_._peg_._1361 or 559301_._5_._peg_._1362 | -
rxn06728_c: CMP-N-acetylneuraminate:alpha-N-acetylneuraminyl-2,3-beta-D-galactoside alpha-2,8-N-acetylneuraminyltransferase | CMP-N-acetylneuraminate + alpha-N-Acetylneuraminyl-2,3-beta-D-galactosyl-R ⇌ CMP + H+ + alpha-N-Acetylneuraminyl-2,8-alpha-N-acetylneuraminyl-2,3-beta-D- galactosyl-R | cytosol | 2.4.99.8 | 559301_._5_._peg_._1797 | -
rxn02391_c: Lysolecithin 2,3-acylmutase | 3-Lysolecithin ⇌ 2-Lysolecithin | cytosol | 5.4.1.1 | 559301_._5_._peg_._591 | -
rxn10223_c: isopentadecanoyl-phosphatidate cytidylyltransferase | CTP + 1,2-diisopentadecanoyl-sn-glycerol 3-phosphate ⇌ PPi + H+ + CDP-1,2-diisopentadecanoylglycerol | cytosol | 2.7.7.41 | 559301_._5_._peg_._1397 | -
rxn01241_c: Dihydrolipoamide:NAD+ oxidoreductase | NAD + Dihydrolipoamide ⇌ NADH + H+ + Lipoamide | cytosol | 1.8.1.4 | 559301_._5_._peg_._906 | -
rxn00608_c: 6-phospho-beta-D-glucosyl-(1->4)-D-glucose 6-phosphoglucohydrolase | H2O + cellobiose 6-phoshate → D-Glucose + D-glucose-6-phosphate | cytosol | 3.2.1.86 | (559301_._5_._peg_._1226 or 559301_._5_._peg_._1432 or 559301_._5_._peg_._1438 or 559301_._5_._peg_._1469 or 559301_._5_._peg_._436 or 559301_._5_._peg_._437) or (559301_._5_._peg_._1226 or 559301_._5_._peg_._1432 or 559301_._5_._peg_._1438 or 559301_._5_._peg_._1469 or 559301_._5_._peg_._436 or 559301_._5_._peg_._437) | -
rxn10290_c: myristoyl-lipoteichoic acid synthesis (n=24), linked, unsubstituted | 24 CDPglycerol + Diglucosyl-1,2 dimyristoylglycerol ⇌ 24 CMP + 24 H+ + Myristoyllipoteichoic acid (n=24), linked, unsubstituted | cytosol | 2.7.8.12 | 559301_._5_._peg_._679 | -
rxn10317_c: myristoyl-lipoteichoic acid synthesis (n=24), unlinked, D-alanine substituted | 24 ATP + 24 D-Alanine + Myristoyllipoteichoic acid (n=24), linked, unsubstituted → 24 PPi + 24 AMP + 50 H+ + Myristoyllipoteichoic acid (n=24), linked, D-alanine substituted | cytosol | - | 559301_._5_._peg_._1361 or 559301_._5_._peg_._1362 | -
rxn10299_c: myristoyl-lipoteichoic acid synthesis (n=24), linked, glucose substituted | 24 UDP-glucose + Myristoyllipoteichoic acid (n=24), linked, unsubstituted ⇌ 24 UDP + Myristoyllipoteichoic acid (n=24), linked, glucose substituted | cytosol | 2.4.1.52 | 559301_._5_._peg_._686 | -
rxn03409_c: Undecaprenyl-diphospho-N-acetylmuramoyl-(N-acetylglucosamine)- | ATP + NH3 + Undecaprenyl-diphospho-N-acetylmuramoyl--N-acetylglucosamine-L-ala-D-glu-meso-2-6-diaminopimeloyl-D-ala-D-ala → ADP + Phosphate + H+ + Undecaprenyl-diphospho-N-acetylmuramoyl-(N-acetylglucosamine)-L-alanyl-D-glutaminyl-meso-2,6-diaminopimeloyl-D-alanyl-D-alanine | cytosol | 6.3.1.2 | 559301_._5_._peg_._1002 | -
rxn10192_c: CDP-glycerol:poly(glycerophosphate) glycerophosphotransferase | 45 CDPglycerol + N-Acetyl-beta-D-mannosaminyl-1,4-N-acetyl-D- glucosaminyldiphosphoundecaprenol ⇌ 45 CMP + 45 H+ + Prenol-45n teichoic acid | cytosol | 2.7.8.12 | 559301_._5_._peg_._679 and 559301_._5_._peg_._679 | -
rxn10193_c: Poly(glycerol-phosphate) alpha-glucosyltransferase | 45 UDP-glucose + Prenol-45n teichoic acid ⇌ 45 UDP + Prenol-45n teichoic acid-glucose substituted | cytosol | 2.4.1.52 | 559301_._5_._peg_._686 | -
rxn10191_c: D-alanine-poly(phosphoribitol) ligase | 45 ATP + 45 D-Alanine + Prenol-45n teichoic acid → 45 PPi + 45 AMP + 90 H+ + Prenol-45n teichoic acid-alanine substituted | cytosol | 6.1.1.13 | (559301_._5_._peg_._1361 or 559301_._5_._peg_._1362) and 559301_._5_._peg_._1364 and 559301_._5_._peg_._1365 | -
rxn04133_c: rxn04133 | H2O + 5-Hydroxyisourate → CO2 + H+ + Allantoin | cytosol | - | - | -
rxn10289_c: palmitoyl-lipoteichoic acid synthesis (n=24), linked, unsubstituted | 24 CDPglycerol + Diglucosyl-1,2 dipalmitoylglycerol ⇌ 24 CMP + 24 H+ + Palmitoyllipoteichoic acid (n=24), linked, unsubstituted | cytosol | 2.7.8.12 | 559301_._5_._peg_._679 | -
rxn10298_c: palmitoyl-lipoteichoic acid synthesis (n=24), linked, glucose substituted | 24 UDP-glucose + Palmitoyllipoteichoic acid (n=24), linked, unsubstituted ⇌ 24 UDP + Palmitoyllipoteichoic acid (n=24), linked, glucose substituted | cytosol | 2.4.1.52 | 559301_._5_._peg_._686 | -
rxn10316_c: palmitoyl-lipoteichoic acid synthesis (n=24), unlinked, D-alanine substituted | 24 ATP + 24 D-Alanine + Palmitoyllipoteichoic acid (n=24), linked, unsubstituted → 24 PPi + 24 AMP + 48 H+ + Palmitoyllipoteichoic acid (n=24), linked, D-alanine substituted | cytosol | - | 559301_._5_._peg_._1361 or 559301_._5_._peg_._1362 | -
rxn09296_c: hydrogen peroxide reductase (thioredoxin) | H2O2 + trdrd → 2 H2O + trdox | cytosol | 1.11.1.- | Thioredoxin | -
rxn08307_c: CDP-diacylglycerol synthetase (n-C14:0) | CTP + 1,2-ditetradecanoyl-sn-glycerol 3-phosphate ⇌ PPi + H+ + CDP-1,2-ditetradecanoylglycerol | cytosol | 2.7.7.41 | 559301_._5_._peg_._1397 | -
rxn12225_c: 2-octaprenylphenol hydroxylase | O2 + 2 2-Octaprenylphenol → 2 2-Octaprenyl-6-hydroxyphenol | cytosol | - | - | -
rxn12224_c: 2-octaprenyl-6-methoxyphenol hydroxylase | O2 + 2-Octaprenyl-6-methoxyphenol → H2O + 2-Octaprenyl-6-methoxy-1,4-benzoquinone | cytosol | - | - | -
rxn10197_c: TECA4S | H2O + 30 UDP-glucose + 30 UDP-N-acetyl-D-galactosamine → 30 UDP + 30 H+ + 30 UMP + tcam | cytosol | - | - | -
rxn08843_c: Lysophospholipase L2 (2-acylglycerophosphoethanolamine, n-C18:0) | H+ + Glycerophosphoethanolamine + ocdca → H2O + 2-Acyl-sn-glycero-3-phosphoethanolamine (n-C18:0) | cytosol | 3.1.1.5 | - | -
rxn09135_c: Phospholipase A1 (phosphatidylethanolamine, n-C18:0) (periplasm) | H+ + ocdca + 2-Acyl-sn-glycero-3-phosphoethanolamine (n-C18:0) → H2O + phosphatidylethanolamine dioctadecanoyl | cytosol | 3.1.1.32 | - | -
rxn10052_c: adenylate kinase (Inorganic triphosphate) | AMP + Triphosphate → ADP + PPi | cytosol | - | - | -
rxn08815_c: Lysophospholipase L1 (2-acylglycerophosphoglycerol, n-C18:0) (periplasm) | H+ + ocdca + Glycerophosphoglycerol → H2O + 1-Acyl-sn-glycero-3-phosphoglycerol octadecanoyl | cytosol | 3.1.1.5 | - | -
rxn09163_c: Phospholipase A2 (phosphatidylglycerol, n-C18:0) (periplasm) | H+ + ocdca + 1-Acyl-sn-glycero-3-phosphoglycerol octadecanoyl → H2O + Phosphatidylglycerol dioctadecanoyl | cytosol | 3.1.1.4 | - | -
rxn10336_c: stearoyl-cardiolipin synthase | 2 Phosphatidylglycerol dioctadecanoyl → Glycerol + Stearoylcardiolipin (B. subtilis) | cytosol | - | - | -
rxn03891_c: trans-hexaprenyltranstransferase | Isopentenyldiphosphate + all-trans-Hexaprenyl diphosphate → PPi + H+ + all-trans-Heptaprenyl diphosphate | cytosol | 2.5.1.-, 2.5.1.30 | - | -
rxn12008_c: rxn12008 | Isopentenyldiphosphate + all-trans-Heptaprenyl diphosphate → PPi + H+ + Farnesylfarnesylgeraniol | cytosol | 2.5.1.- | - | -
rxn00137_c: Adenosine 3',5'-bisphosphate 3'-phosphohydrolase | H2O + Adenosine 3-5-bisphosphate → Phosphate + AMP | cytosol | 3.1.3.7 | - | -
rxn06372_c: S-Adenosyl-L-methionine:unsaturated-phospholipid methyltransferase (methenylating) | S-Adenosyl-L-methionine + Phospholipid olefinic fatty acid ⇌ S-Adenosyl-homocysteine + H+ + Phospholipid methylene fatty acid | cytosol | 2.1.1.16 | 559301_._5_._peg_._847 | -
rxn13661_c: S-adenosylmethione:2-demthylmenaquinone methyltransferase (menaquinone 7) | S-Adenosyl-homocysteine + H+ + Menaquinone 7 → S-Adenosyl-L-methionine + 2dmmq7 | cytosol | - | - | -
rxn05267_c: 1,4-dihydroxy-2-naphthoate octaprenyltransferase | NADH + CO2 + PPi + H+ + 2dmmq7 → NAD + 1-4-Dihydroxy-2-naphthoate + all-trans-Heptaprenyl diphosphate | cytosol | - | - | -
rxn05434_c: 6-methyl-trans-oct-2-enoyl-ACP:NAD+ oxidoreductase (A-specific) | NADH + H+ + 6-methyl-trans-oct-2-enoyl-ACP → NAD + 6-methyl-octanoyl-ACP | cytosol | 1.3.1.0 | - | -
rxn05367_c: 6-methyl-octanoyl-ACP:malonyl-[acyl-carrier-protein] C-acyltransferase (decarboxylating) | Malonyl-acyl-carrierprotein- + 6-methyl-octanoyl-ACP → CO2 + ACP + 8-methyl-3-oxo-decanoyl-ACP | cytosol | 2.3.1.0 | - | -
rxn05383_c: 3-methylbutanoyl-CoA:[acyl-carrier-protein] transferase | Isovaleryl-CoA + ACP → CoA + H+ + isovaleryl-ACP | cytosol | 2.3.1.0 | - | -
rxn05384_c: 3-methylbutanoyl-ACP:malonyl-[acyl-carrier-protein] C-acyltransferase (decarboxylating) | Malonyl-acyl-carrierprotein- + isovaleryl-ACP → CO2 + ACP + 5-methyl-3-oxo-hexanoyl-ACP | cytosol | 2.3.1.0 | - | -
rxn05358_c: 2-methylbutanoyl-CoA:[acyl-carrier-protein] transferase | 2-Methylbutyryl-CoA + ACP → CoA + H+ + 2-methylbutyryl-ACP | cytosol | 2.3.1.0 | - | -
rxn05359_c: 4-methyl-3-oxo-hexanoyl-ACP:malonyl-[acyl-carrier-protein] C-acyltransferase (decarboxylating) | Malonyl-acyl-carrierprotein- + 2-methylbutyryl-ACP → CO2 + ACP + 4-methyl-3-oxo-hexanoyl-ACP | cytosol | 2.3.1.0 | - | -
rxn10954_c: Fatty acid biosynthesis (n-C18:0) | 8 H2O + 16 NADP + 7 CO2 + 7 ACP + Octadecanoyl-ACP → 16 NADPH + 15 H+ + Acetoacetyl-ACP + 7 Malonyl-acyl-carrierprotein- | cytosol | - | - | -
rxn05404_c: 13-methyl-tetra-decanoyl-ACP:malonyl-[acyl-carrier-protein] C-acyltransferase (decarboxylating) | Malonyl-acyl-carrierprotein- + 13-methyl-tetra-decanoyl-ACP → CO2 + ACP + 15-methyl-3-oxo-hexa-decanoyl-ACP | cytosol | 2.3.1.0 | - | -
rxn05405_c: 15-methyl-3-oxo-hexa-decanoyl-ACP:NADP+ oxidoreductase | NADPH + H+ + 15-methyl-3-oxo-hexa-decanoyl-ACP → NADP + 15-methyl-3-hydroxy-hexa-decanoyl-ACP | cytosol | 1.1.1.0 | - | -
rxn05406_c: 15-methyl-3-hydroxy-hexa-decanoyl-ACP hydro-lyase | 15-methyl-3-hydroxy-hexa-decanoyl-ACP → H2O + 15-methyl-trans-hexa-dec-2-enoyl-ACP | cytosol | 4.2.1.0 | - | -
rxn05407_c: 15-methyl-trans-hexa-dec-2-enoyl-ACP:NADP+ oxidoreductase (A-specific) | NADPH + H+ + 15-methyl-trans-hexa-dec-2-enoyl-ACP → NADP + 15-methyl-hexa-decanoyl-ACP | cytosol | 1.3.1.0 | - | -
rxn05454_c: 15-methyl-hexa-decanoyl-ACP:[acyl-carrier-protein] transferase | CoA + 2 H+ + 15-methyl-hexa-decanoyl-ACP → fa11coa + ACP | cytosol | 2.3.1.0 | - | -
rxn05371_c: 8-methyl-decanoyl-ACP:malonyl-[acyl-carrier-protein] C-acyltransferase (decarboxylating) | Malonyl-acyl-carrierprotein- + 8-methyl-decanoyl-ACP → CO2 + ACP + 10-methyl-3-oxo-dodecanoyl-ACP | cytosol | 2.3.1.0 | - | -
rxn05372_c: 10-methyl-3-oxo-dodecanoyl-ACP:NADP+ oxidoreductase | NADPH + H+ + 10-methyl-3-oxo-dodecanoyl-ACP → NADP + 10-methyl-3-hydroxy-dodecanoyl-ACP | cytosol | 1.1.1.0 | - | -
rxn05373_c: 10-methyl-3-hydroxy-dodecanoyl-ACP hydro-lyase | 10-methyl-3-hydroxy-dodecanoyl-ACP → H2O + 10-methyl-trans-dodec-2-enoyl-ACP | cytosol | 4.2.1.0 | - | -
rxn05374_c: 10-methyl-trans-dodec-2-enoyl-ACP:NADP+ oxidoreductase (A-specific) | NADPH + H+ + 10-methyl-trans-dodec-2-enoyl-ACP → NADP + 10-methyl-dodecanoyl-ACP | cytosol | 1.3.1.0 | - | -
rxn05375_c: 10-methyl-dodecanoyl-ACP:malonyl-[acyl-carrier-protein] C-acyltransferase (decarboxylating) | Malonyl-acyl-carrierprotein- + 10-methyl-dodecanoyl-ACP → CO2 + ACP + 12-methyl-3-oxo-tetra-decanoyl-ACP | cytosol | 2.3.1.0 | - | -
rxn05376_c: 12-methyl-3-oxo-tetra-decanoyl-ACP:NADP+ oxidoreductase | NADPH + H+ + 12-methyl-3-oxo-tetra-decanoyl-ACP → NADP + 12-methyl-3-hydroxy-tetra-decanoyl-ACP | cytosol | 1.1.1.0 | - | -
rxn05377_c: 12-methyl-3-hydroxy-tetra-decanoyl-ACP hydro-lyase | 12-methyl-3-hydroxy-tetra-decanoyl-ACP → H2O + 12-methyl-trans-tetra-dec-2-enoyl-ACP | cytosol | 4.2.1.0 | - | -
rxn05378_c: 12-methyl-trans-tetra-dec-2-enoyl-ACP:NADP+ oxidoreductase (A-specific) | NADPH + H+ + 12-methyl-trans-tetra-dec-2-enoyl-ACP → NADP + 12-methyl-tetra-decanoyl-ACP | cytosol | 1.3.1.0 | - | -
rxn05379_c: 12-methyl-tetra-decanoyl-ACP:malonyl-[acyl-carrier-protein] C-acyltransferase (decarboxylating) | Malonyl-acyl-carrierprotein- + 12-methyl-tetra-decanoyl-ACP → CO2 + ACP + 14-methyl-3-oxo-hexa-decanoyl-ACP | cytosol | 2.3.1.0 | - | -
rxn05380_c: 14-methyl-3-oxo-hexa-decanoyl-ACP:NADP+ oxidoreductase | NADPH + H+ + 14-methyl-3-oxo-hexa-decanoyl-ACP → NADP + 14-methyl-3-hydroxy-hexa-decanoyl-ACP | cytosol | 1.1.1.0 | - | -
rxn05381_c: 14-methyl-3-hydroxy-hexa-decanoyl-ACP hydro-lyase | 14-methyl-3-hydroxy-hexa-decanoyl-ACP → H2O + 14-methyl-trans-hexa-dec-2-enoyl-ACP | cytosol | 4.2.1.0 | - | -
rxn05382_c: 14-methyl-trans-hexa-dec-2-enoyl-ACP:NADP+ oxidoreductase (A-specific) | NADPH + H+ + 14-methyl-trans-hexa-dec-2-enoyl-ACP → NADP + 14-methyl-hexa-decanoyl-ACP | cytosol | 1.3.1.0 | - | -
rxn05452_c: 14-methyl-hexa-decanoyl-ACP:[acyl-carrier-protein] transferase | CoA + 2 H+ + 14-methyl-hexa-decanoyl-ACP → fa12coa + ACP | cytosol | 2.3.1.0 | - | -
rxn05388_c: 5-methyl-hexanoyl-ACP:malonyl-[acyl-carrier-protein] C-acyltransferase (decarboxylating) | Malonyl-acyl-carrierprotein- + 5-methyl-hexanoyl-ACP → CO2 + ACP + 7-methyl-3-oxo-octanoyl-ACP | cytosol | 2.3.1.0 | - | -
rxn05389_c: 7-methyl-3-oxo-octanoyl-ACP:NADP+ oxidoreductase | NADPH + H+ + 7-methyl-3-oxo-octanoyl-ACP → NADP + 7-methyl-3-hydroxy-octanoyl-ACP | cytosol | 1.1.1.0 | - | -
rxn05390_c: 7-methyl-3-hydroxy-octanoyl-ACP hydro-lyase | 7-methyl-3-hydroxy-octanoyl-ACP → H2O + 7-methyl-trans-oct-2-enoyl-ACP | cytosol | 4.2.1.0 | - | -
rxn05440_c: 7-methyl-trans-oct-2-enoyl-ACP:NAD+ oxidoreductase (A-specific) | NADH + H+ + 7-methyl-trans-oct-2-enoyl-ACP → NAD + 7-methyl-octanoyl-ACP | cytosol | 1.3.1.0 | - | -
rxn05392_c: 7-methyl-octanoyl-ACP:malonyl-[acyl-carrier-protein] C-acyltransferase (decarboxylating) | Malonyl-acyl-carrierprotein- + 7-methyl-octanoyl-ACP → CO2 + ACP + 9-methyl-3-oxo-decanoyl-ACP | cytosol | 2.3.1.0 | - | -
rxn05393_c: 9-methyl-3-oxo-decanoyl-ACP:NADP+ oxidoreductase | NADPH + H+ + 9-methyl-3-oxo-decanoyl-ACP → NADP + 9-methyl-3-hydroxy-decanoyl-ACP | cytosol | 1.1.1.0 | - | -
rxn05394_c: 9-methyl-3-hydroxy-decanoyl-ACP hydro-lyase | 9-methyl-3-hydroxy-decanoyl-ACP → H2O + 9-methyl-trans-dec-2-enoyl-ACP | cytosol | 4.2.1.0 | - | -
rxn05395_c: 9-methyl-trans-dec-2-enoyl-ACP:NADP+ oxidoreductase (A-specific) | NADPH + H+ + 9-methyl-trans-dec-2-enoyl-ACP → NADP + 9-methyl-decanoyl-ACP | cytosol | 1.3.1.0 | - | -
rxn05396_c: 9-methyl-decanoyl-ACP:malonyl-[acyl-carrier-protein] C-acyltransferase (decarboxylating) | Malonyl-acyl-carrierprotein- + 9-methyl-decanoyl-ACP → CO2 + ACP + 11-methyl-3-oxo-dodecanoyl-ACP | cytosol | 2.3.1.0 | - | -
rxn05397_c: 11-methyl-3-oxo-dodecanoyl-ACP:NADP+ oxidoreductase | NADPH + H+ + 11-methyl-3-oxo-dodecanoyl-ACP → NADP + 11-methyl-3-hydroxy-dodecanoyl-ACP | cytosol | 1.1.1.0 | - | -
rxn05398_c: 11-methyl-3-hydroxy-dodecanoyl-ACP hydro-lyase | 11-methyl-3-hydroxy-dodecanoyl-ACP → H2O + 11-methyl-trans-dodec-2-enoyl-ACP | cytosol | 4.2.1.0 | - | -
rxn05399_c: 11-methyl-trans-dodec-2-enoyl-ACP:NADP+ oxidoreductase (A-specific) | NADPH + H+ + 11-methyl-trans-dodec-2-enoyl-ACP → NADP + 11-methyl-dodecanoyl-ACP | cytosol | 1.3.1.0 | - | -
rxn05400_c: 11-methyl-dodecanoyl-ACP:malonyl-[acyl-carrier-protein] C-acyltransferase (decarboxylating) | Malonyl-acyl-carrierprotein- + 11-methyl-dodecanoyl-ACP → CO2 + ACP + 13-methyl-3-oxo-tetra-decanoyl-ACP | cytosol | 2.3.1.0 | - | -
rxn05401_c: 13-methyl-3-oxo-tetra-decanoyl-ACP:NADP+ oxidoreductase | NADPH + H+ + 13-methyl-3-oxo-tetra-decanoyl-ACP → NADP + 13-methyl-3-hydroxy-tetra-decanoyl-ACP | cytosol | 1.1.1.0 | - | -
rxn05402_c: 13-methyl-3-hydroxy-tetra-decanoyl-ACP hydro-lyase | 13-methyl-3-hydroxy-tetra-decanoyl-ACP → H2O + 13-methyl-trans-tetra-dec-2-enoyl-ACP | cytosol | 4.2.1.0 | - | -
rxn05403_c: 13-methyl-trans-tetra-dec-2-enoyl-ACP:NADP+ oxidoreductase (A-specific) | NADPH + H+ + 13-methyl-trans-tetra-dec-2-enoyl-ACP → NADP + 13-methyl-tetra-decanoyl-ACP | cytosol | 1.3.1.0 | - | -
rxn05363_c: 4-methyl-hexanoyl-ACP:malonyl-[acyl-carrier-protein] C-acyltransferase (decarboxylating) | Malonyl-acyl-carrierprotein- + 4-methyl-hexanoyl-ACP → CO2 + ACP + 6-methyl-3-oxo-octanoyl-ACP | cytosol | 2.3.1.0 | - | -
rxn05364_c: 6-methyl-3-oxo-octanoyl-ACP:NADP+ oxidoreductase | NADPH + H+ + 6-methyl-3-oxo-octanoyl-ACP → NADP + 6-methyl-3-hydroxy-octanoyl-ACP | cytosol | 1.1.1.0 | - | -
rxn05365_c: 6-methyl-3-hydroxy-octanoyl-ACP hydro-lyase | 6-methyl-3-hydroxy-octanoyl-ACP → H2O + 6-methyl-trans-oct-2-enoyl-ACP | cytosol | 4.2.1.0 | - | -
rxn05360_c: 4-methyl-3-oxo-hexanoyl-ACP:NADP+ oxidoreductase | NADPH + H+ + 4-methyl-3-oxo-hexanoyl-ACP → NADP + 4-methyl-3-hydroxy-hexanoyl-ACP | cytosol | 1.1.1.0 | - | -
rxn05361_c: 4-methyl-3-hydroxy-hexanoyl-ACP hydro-lyase | 4-methyl-3-hydroxy-hexanoyl-ACP → H2O + 4-methyl-trans-hex-2-enoyl-ACP | cytosol | 4.2.1.0 | - | -
rxn05433_c: 4-methyl-trans-hex-2-enoyl-ACP:NAD+ oxidoreductase (A-specific) | NADH + H+ + 4-methyl-trans-hex-2-enoyl-ACP → NAD + 4-methyl-hexanoyl-ACP | cytosol | 1.3.1.0 | - | -
rxn05385_c: 5-methyl-3-oxo-hexanoyl-ACP:NADP+ oxidoreductase | NADPH + H+ + 5-methyl-3-oxo-hexanoyl-ACP → NADP + 5-methyl-3-hydroxy-hexanoyl-ACP | cytosol | 1.1.1.0 | - | -
rxn05386_c: 5-methyl-3-hydroxy-hexanoyl-ACP hydro-lyase | 5-methyl-3-hydroxy-hexanoyl-ACP → H2O + 5-methyl-trans-hex-2-enoyl-ACP | cytosol | 4.2.1.0 | - | -
rxn05439_c: 5-methyl-trans-hex-2-enoyl-ACP:NAD+ oxidoreductase (A-specific) | NADH + H+ + 5-methyl-trans-hex-2-enoyl-ACP → NAD + 5-methyl-hexanoyl-ACP | cytosol | 1.3.1.0 | - | -
rxn05368_c: 8-methyl-3-oxo-decanoyl-ACP:NADP+ oxidoreductase | NADPH + H+ + 8-methyl-3-oxo-decanoyl-ACP → NADP + 8-methyl-3-hydroxy-decanoyl-ACP | cytosol | 1.1.1.0 | - | -
rxn05369_c: 8-methyl-3-hydroxy-decanoyl-ACP hydro-lyase | 8-methyl-3-hydroxy-decanoyl-ACP → H2O + 8-methyl-trans-dec-2-enoyl-ACP | cytosol | 4.2.1.0 | - | -
rxn05370_c: 8-methyl-trans-dec-2-enoyl-ACP:NADP+ oxidoreductase (A-specific) | NADPH + H+ + 8-methyl-trans-dec-2-enoyl-ACP → NADP + 8-methyl-decanoyl-ACP | cytosol | 1.3.1.0 | - | -